One subsystem of Generated by homology with MetaCyc database (JunGeng/Microbiota-D3), a genome-scale metabolic model of Ruminococcus sp. 5: 6 reactions and 7 genes.

1. glyceraldehyde-3-phosphate dehydrogenase;NAD-dependent glyceraldehyde-3-phosphate dehydrogenase;NAD+-dependent glyceraldehyde-3-phosphate dehydrogenase;glyceraldehyde 3-phosphate dehydrogenase, EC 1.2.1.12
   D-glyceraldehyde 3-phosphate + NAD+ + phosphate <=> 3-phospho-D-glyceroyl-phosphate + NADH + H+  (system)
   Genes: WP_008704062.1

2. phosphoglycerate kinase;3-phosphoglycerate kinase, EC 2.7.2.3
   ATP + 3-phospho-D-glycerate <=> ADP + 3-phospho-D-glyceroyl-phosphate  (system)
   Genes: WP_008704060.1

3. 2,3-bisphosphoglycerate-independent phosphoglycerate mutase;2,3-bisphosphoglycerate-dependent phosphoglycerate mutase;cofactor-independent phosphoglycerate mutase, EC 5.4.2.12
   2-phospho-D-glycerate <=> 3-phospho-D-glycerate  (system)
   Genes: WP_008704048.1

4. enolase;phosphoglycerate enolase;phosphopyruvate hydratase, EC 4.2.1.11
   2-phospho-D-glycerate <=> phosphoenolpyruvate + H2O  (system)
   Genes: WP_008708204.1 or WP_044952547.1

5. pyruvate kinase, EC 2.7.1.40
   ADP + phosphoenolpyruvate + H+ => ATP + pyruvate  (system)
   Genes: WP_008706820.1

6. triose phosphate isomerase;D-glyceraldehyde-3-phosphate aldose-ketose-isomerase;triosephosphate isomerase;triose-phosphate isomerase, EC 5.3.1.1
   D-glyceraldehyde 3-phosphate <=> glycerone phosphate  (system)
   Genes: WP_008704058.1 or WP_008704060.1

Genes: WP_008704062.1, WP_008704048.1, WP_008708204.1, WP_044952547.1, WP_008704058.1, WP_008704060.1, WP_008706820.1

Subsystem: glycerol degradation to butanol